PC (cumbof/muODE): sucrose degradation VII (sucrose 3-dehydrogenase)
Organism: an organism or community that the file does not name
3 reactions and 1 gene.

1. ATP:D-fructose 6-phosphotransferase, EC 2.7.1.1, 2.7.1.2
   ATP + D-Fructose => H+ + ADP + D-fructose-6-phosphate  (cytosol)
   Genes: CP102288_1_376

2. ATP:D-fructose 6-phosphotransferase, EC 2.7.1.1, 2.7.1.2
   ATP + D-Fructose => H+ + ADP + 6-O-phosphonato-beta-D-fructofuranose  (cytosol)
   Genes: CP102288_1_376

3. ATP:D-fructose 6-phosphotransferase, EC 2.7.1.1, 2.7.1.2
   ATP + FRUCTOSE => H+ + ADP + 6-O-phosphonato-beta-D-fructofuranose  (cytosol)
   Genes: CP102288_1_376